Phenylobacterium-zucineum (paromita98/RECONSTRUCTION-OF-GENOME-SCALE-METABOLIC-MODEL): genome-scale metabolic model of Phenylobacterium zucineum
File Phenylobacterium-zucineum.xml in the GitHub repository paromita98/RECONSTRUCTION-OF-GENOME-SCALE-METABOLIC-MODEL.
gapseq version: 1.4.0 27684cdd; Sequence DB md5sum: 954ab58 (2024-11-06, Bacteria)

The model has 2441 reactions, 2080 metabolites and 715 genes. Metabolites by compartment: cytosol 1896, extracellular space 171, periplasm 13.

Subsystems (reactions, genes):
- Reactions with no subsystem: 297, 79
- Exchange and demand reactions: 171, 0
- oleate beta-oxidation: 113, 16
- palmitate biosynthesis II (type II fatty acid synthase): 96, 25
- stearate biosynthesis II (bacteria and plants): 96, 25
- PWY-8279: 87, 24
- stearate biosynthesis IV: 82, 24
- fatty acid salvage: 81, 7
- phytol degradation: 80, 13
- mycolate biosynthesis: 72, 25
- anteiso-branched-chain fatty acid biosynthesis: 71, 27
- odd iso-branched-chain fatty acid biosynthesis: 71, 27
- even iso-branched-chain fatty acid biosynthesis: 71, 27
- 2-methyl-branched fatty acid beta-oxidation: 70, 10
- fatty acid beta-oxidation I: 67, 5
- valproate beta-oxidation: 66, 10
- fatty acid beta-oxidation II (peroxisome): 65, 6
- fatty acid beta-oxidation VI (peroxisome): 65, 6
- sphingosine and sphingosine-1-phosphate metabolism: 63, 25
- palmitoleate biosynthesis I (from (5Z)-dodec-5-enoate): 63, 23
- platensimycin biosynthesis: 62, 7
- fatty acid elongation -- saturated: 62, 17
- (5Z)-dodecenoate biosynthesis II: 62, 18
- benzoyl-CoA biosynthesis: 60, 5
- octane oxidation: 59, 10
- (8E,10E)-dodeca-8,10-dienol biosynthesis: 59, 6
- streptorubin B biosynthesis: 59, 18
- CARBOX-HYDROX-BUT-CYC: 58, 26
- serotonin degradation: 58, 7
- noradrenaline and adrenaline degradation: 58, 7
- 8-amino-7-oxononanoate biosynthesis I: 58, 20
- fatty acid alpha-oxidation II: 57, 9
- ceramide degradation by alpha-oxidation: 57, 9
- (5Z)-dodecenoate biosynthesis I: 57, 17
- gondoate biosynthesis (anaerobic): 57, 17
- oleate biosynthesis IV (anaerobic): 57, 17
- ceramide and sphingolipid recycling and degradation (yeast): 56, 9
- suberin monomers biosynthesis: 55, 11
- heterolactic fermentation: 54, 12
- tetradecanoate biosynthesis (mitochondria): 54, 22
- cis-vaccenate biosynthesis: 52, 23
- pyrimidine deoxyribonucleotides de novo biosynthesis I: 50, 9
- pyrimidine deoxyribonucleotides de novo biosynthesis III: 48, 8
- octanoyl-[acyl-carrier protein] biosynthesis (mitochondria, yeast): 48, 16
- cutin biosynthesis: 47, 2
- stearate biosynthesis I (animals and fungi): 47, 2
- sporopollenin precursors biosynthesis: 47, 2
- L-tryptophan degradation V (side chain pathway): 46, 12
- docosahexaenoate biosynthesis III (6-desaturase, mammals): 46, 4
- (4Z,7Z,10Z,13Z,16Z)-docosapentaenoate biosynthesis (6-desaturase): 46, 4
- methyl ketone biosynthesis (engineered): 46, 4
- 4-hydroxybenzoate biosynthesis III (plants): 45, 13
- adipate biosynthesis: 44, 7
- adipate degradation: 44, 7
- cholesterol degradation to androstenedione II (cholesterol dehydrogenase): 44, 6
- 6-gingerol analog biosynthesis (engineered): 44, 12
- glycolysis I (from glucose 6-phosphate): 43, 13
- ethanol degradation II: 43, 9
- glycolysis III (from glucose): 42, 11
- L-tryptophan degradation X (mammalian, via tryptamine): 42, 7
- aromatic biogenic amine degradation (bacteria): 42, 10
- phenylacetate degradation I (aerobic): 42, 5
- benzoyl-CoA degradation I (aerobic): 42, 5
- stearate biosynthesis III (fungi): 42, 18
- putrescine degradation III: 41, 7
- dopamine degradation: 41, 7
- cholesterol degradation to androstenedione I (cholesterol oxidase): 41, 5
- 8-amino-7-oxononanoate biosynthesis IV: 40, 17
- palmitate biosynthesis I (type I fatty acid synthase): 40, 24
- glycolysis II (from fructose 6-phosphate): 39, 12
- BIFIDOSHUNT2: 39, 16
- oleate biosynthesis I (plants): 39, 8
- Bifidobacterium shunt: 38, 16
- androstenedione degradation: 38, 4
- androstenedione degradation II (anaerobic): 38, 4
- pyruvate fermentation to hexanol (engineered): 37, 14
- salidroside biosynthesis: 37, 1
- pyruvate fermentation to isobutanol (engineered): 36, 6
- pyrimidine deoxyribonucleotides de novo biosynthesis IV: 36, 8
- 3-hydroxypropanoate/4-hydroxybutanate cycle: 36, 31
- phenylethanol biosynthesis: 36, 0
- long chain fatty acid ester synthesis (engineered): 35, 4
- pyrimidine deoxyribonucleotides biosynthesis from CTP: 35, 8
- fatty acid biosynthesis initiation (type I): 35, 25
- Spodoptera littoralis pheromone biosynthesis: 35, 4
- glycolysis IV (plant cytosol): 34, 9
- formaldehyde assimilation II (assimilatory RuMP Cycle): 34, 6
- CDP-diacylglycerol biosynthesis II: 34, 1
- CDP-diacylglycerol biosynthesis I: 34, 1
- CDP-diacylglycerol biosynthesis III: 34, 1
- mitochondrial NADPH production (yeast): 33, 17
- long-chain fatty acid activation: 33, 2
- capsaicin biosynthesis: 33, 2
- wax esters biosynthesis II: 33, 2
- gamma-linolenate biosynthesis II (animals): 33, 2
- linoleate biosynthesis II (animals): 33, 2
- phosphatidylcholine acyl editing: 33, 2
- alkane biosynthesis II: 33, 2
- icosapentaenoate biosynthesis II (6-desaturase, mammals): 33, 2
- icosapentaenoate biosynthesis III (8-desaturase, mammals): 33, 2
- adenosine nucleotides degradation I: 32, 2
- L-phenylalanine degradation IV (mammalian, via side chain): 32, 9
- UTP and CTP dephosphorylation I: 31, 5
- pyrimidine deoxyribonucleotides de novo biosynthesis II: 31, 4
- dZTP biosynthesis: 31, 4
- L-glutamate degradation V (via hydroxyglutarate): 31, 21
- L-isoleucine degradation I: 31, 7
- tunicamycin biosynthesis: 30, 1
- inosine 5'-phosphate degradation: 30, 2
- guanosine nucleotides degradation II: 30, 1
- guanosine nucleotides degradation I: 30, 1
- adenosine nucleotides degradation II: 30, 1
- pyruvate fermentation to butanol I: 30, 20
- (R)- and (S)-3-hydroxybutanoate biosynthesis (engineered): 30, 13
- methylaspartate cycle: 30, 15
- type I lipoteichoic acid biosynthesis (S. aureus): 30, 1
- ethanol degradation IV: 29, 10
- pyridine nucleotide cycling (plants): 29, 6
- guanosine nucleotides degradation III: 29, 1
- pyruvate fermentation to butanoate: 29, 22
- reductive TCA cycle I: 29, 10
- TCA cycle I (prokaryotic): 29, 8
- 10-cis-heptadecenoyl-CoA degradation (yeast): 29, 4
- 10-trans-heptadecenoyl-CoA degradation (reductase-dependent, yeast): 29, 4
- 9-cis, 11-trans-octadecadienoyl-CoA degradation (isomerase-dependent, yeast): 29, 4
- 4-oxopentanoate degradation: 29, 6
- unsaturated, even numbered fatty acid beta-oxidation: 29, 1
- 1,3-propanediol biosynthesis (engineered): 28, 4
- propanoate fermentation to 2-methylbutanoate: 28, 3
- L-arabinose degradation II: 28, 0
- Rubisco shunt: 27, 9
- TCA cycle IV (2-oxoglutarate decarboxylase): 27, 11
- partial TCA cycle (obligate autotrophs): 27, 7
- TCA cycle VII (acetate-producers): 27, 5
- TCA cycle VI (Helicobacter): 27, 5
- formaldehyde assimilation III (dihydroxyacetone cycle): 27, 11
- ethanol degradation III: 26, 9
- 2-methylpropene degradation: 26, 12
- TCA cycle V (2-oxoglutarate synthase): 26, 8
- methylglyoxal degradation III: 26, 0
- D-galactose degradation IV: 26, 0
- detoxification of reactive carbonyls in chloroplasts: 26, 0
- D-arabinose degradation V: 26, 0
- Calvin-Benson-Bassham cycle: 25, 7
- glutaryl-CoA degradation: 25, 16
- pyruvate fermentation to butanol II (engineered): 25, 11
- gluconeogenesis III: 25, 11
- 3-methylbutanol biosynthesis (engineered): 25, 4
- jasmonic acid biosynthesis: 25, 5
- PWY-8427: 25, 13
- petroselinate biosynthesis: 25, 21
- butanol and isobutanol biosynthesis (engineered): 24, 2
- aerobic respiration I (cytochrome c): 24, 16
- histamine degradation: 24, 7
- hypotaurine degradation: 24, 7
- limonene degradation IV (anaerobic): 24, 7
- reductive TCA cycle II: 24, 14
- TCA cycle III (animals): 24, 8
- L-phenylalanine degradation III: 24, 2
- homocysteine and cysteine interconversion: 24, 7
- fatty acid beta-oxidation (peroxisome, yeast): 24, 3
- L-isoleucine biosynthesis I (from threonine): 23, 8
- gluconeogenesis I: 23, 15
- PWY-8404: 23, 8
- fatty acid alpha-oxidation I (plants): 23, 7
- alkane oxidation: 23, 7
- Entner-Doudoroff pathway III (semi-phosphorylative): 22, 6
- pyruvate fermentation to ethanol III: 22, 2
- L-tyrosine degradation III: 22, 2
- sitosterol degradation to androstenedione: 22, 3
- L-isoleucine biosynthesis III: 21, 8
- L-valine biosynthesis: 21, 8
- glycolysis V (Pyrococcus): 21, 8
- 2-oxoisovalerate decarboxylation to isobutanoyl-CoA: 21, 9
- acetylene degradation: 21, 2
- ethanolamine utilization: 21, 2
- methyl tert-butyl ether degradation: 21, 11
- FOLATE-SYN-GS1: 21, 8
- TYR-DEG-4HPAC: 21, 5
- L-valine degradation II: 21, 2
- L-leucine degradation III: 21, 2
- L-isoleucine degradation II: 21, 2
- L-valine degradation I: 21, 14
- NAD(P)/NADPH interconversion: 20, 9
- adenine and adenosine salvage III: 20, 0
- Entner-Doudoroff pathway II (non-phosphorylative): 20, 5
- anaerobic energy metabolism (invertebrates, cytosol): 20, 7
- L-glutamine biosynthesis III: 20, 5
- TCA cycle II (plants and fungi): 20, 7
- L-methionine biosynthesis I: 20, 7
- ethylbenzene degradation (anaerobic): 20, 2
- bacterial bioluminescence: 20, 6
- tRNA charging: 20, 21
- L-isoleucine biosynthesis IV: 19, 11
- NAD/NADP-NADH/NADPH cytosolic interconversion (yeast): 19, 10
- guanosine ribonucleotides de novo biosynthesis: 19, 4
- guanine and guanosine salvage II: 19, 0
- purine nucleobases degradation II (anaerobic): 19, 9
- ethanol degradation I: 19, 0
- pyruvate fermentation to ethanol I: 19, 0
- L-phenylalanine degradation VI (Stickland reaction): 19, 9
- L-tryptophan degradation VI (via tryptamine): 19, 0
- L-methionine biosynthesis II (plants): 19, 7
- 4-ethylphenol degradation (anaerobic): 19, 2
- 10-trans-heptadecenoyl-CoA degradation (MFE-dependent, yeast): 19, 2
- anandamide biosynthesis I: 19, 1
- phenylethylamine degradation I: 19, 6
- aerobic respiration III (alternative oxidase pathway): 19, 9
- L-methionine degradation III: 18, 1
- pyruvate fermentation to ethanol II: 18, 1
- Fe(II) oxidation: 18, 14
- guanine and guanosine salvage: 18, 0
- L-lysine degradation V: 18, 4
- L-tyrosine degradation V (Stickland reaction): 18, 8
- PWY-8017-2: 18, 8
- (S)-propane-1,2-diol degradation: 18, 2
- phosphatidate biosynthesis (yeast): 18, 1
- melatonin degradation II: 18, 0
- phosphatidate metabolism, as a signaling molecule: 18, 3
- firefly bioluminescence: 17, 5
- glycogen degradation I: 17, 2
- NAD salvage pathway III (to nicotinamide riboside): 17, 1
- UTP and CTP de novo biosynthesis: 17, 4
- adenosine deoxyribonucleotides de novo biosynthesis II: 17, 2
- guanosine deoxyribonucleotides de novo biosynthesis II: 17, 2
- guanosine deoxyribonucleotides de novo biosynthesis I: 17, 2
- adenosine deoxyribonucleotides de novo biosynthesis: 17, 2
- TCA cycle VIII (Chlamydia): 17, 9
- acetaldehyde biosynthesis I: 17, 0
- pentose phosphate pathway (non-oxidative branch) II: 17, 3
- stigma estolide biosynthesis: 17, 0
- phospholipid remodeling (phosphatidate, yeast): 17, 0
- oleate biosynthesis III (cyanobacteria): 17, 0
- palmitoleate biosynthesis III (cyanobacteria): 17, 0
- plasmalogen biosynthesis I (aerobic): 17, 0
- anandamide biosynthesis II: 17, 0
- palmitoyl ethanolamide biosynthesis: 17, 0
- diacylglycerol and triacylglycerol biosynthesis: 17, 0
- L-isoleucine biosynthesis II: 16, 10
- nucleoside and nucleotide degradation (archaea): 16, 0
- ppGpp biosynthesis: 16, 3
- gallate degradation III (anaerobic): 16, 11
- (S)-lactate fermentation to propanoate, acetate and hydrogen: 16, 12
- ethylmalonyl-CoA pathway: 16, 13
- glucose and glucose-1-phosphate degradation: 16, 2
- beta-alanine biosynthesis II: 16, 7
- folate transformations II: 16, 5
- purine ribonucleosides degradation: 16, 0
- mandelate degradation I: 16, 7
- bile acid biosynthesis, neutral pathway: 16, 5
- alpha-tomatine degradation: 15, 1
- linamarin degradation: 15, 1
- coumarin biosynthesis (via 2-coumarate): 15, 1
- lotaustralin degradation: 15, 1
- cellulose degradation II (fungi): 15, 1
- linustatin bioactivation: 15, 1
- neolinustatin bioactivation: 15, 1
- pyrimidine deoxyribonucleotides dephosphorylation: 15, 1
- 3-hydroxypropanoate cycle: 15, 22
- pyrimidine deoxyribonucleotide phosphorylation: 15, 3
- purine deoxyribonucleosides salvage: 15, 4
- adenine and adenosine salvage I: 15, 0
- incomplete reductive TCA cycle: 15, 9
- seleno-amino acid biosynthesis (plants): 15, 9
- propanoyl-CoA degradation II: 15, 7
- N10-formyl-tetrahydrofolate biosynthesis: 15, 5
- C4 photosynthetic carbon assimilation cycle, NAD-ME type: 14, 12
- C4 photosynthetic carbon assimilation cycle, PEPCK type: 14, 10
- CMP phosphorylation: 14, 3
- hypoglycin biosynthesis: 14, 1
- PWY-8425: 14, 11
- PEPTIDOGLYCANSYN-PWY2: 14, 9
- 4-hydroxybenzoate biosynthesis I (eukaryotes): 14, 4
- glycogen biosynthesis III (from alpha-maltose 1-phosphate): 14, 1
- pentose phosphate pathway (non-oxidative branch): 14, 5
- oleate biosynthesis II (animals and fungi): 14, 0
- ubiquinol-10 biosynthesis (eukaryotic): 14, 3
- starch degradation I: 13, 2
- NAD phosphorylation and dephosphorylation: 13, 7
- 2-oxoglutarate decarboxylation to succinyl-CoA: 13, 7
- pyridoxal 5'-phosphate biosynthesis I: 13, 6
- sucrose degradation II (sucrose synthase): 13, 3
- sucrose biosynthesis II: 13, 3
- glyoxylate cycle: 13, 2
- PWY-8086-GS: 13, 10
- glutathione degradation (DUG pathway-yeast): 13, 5
- rosmarinic acid biosynthesis I: 13, 10
- tropane alkaloids biosynthesis: 13, 3
- methylerythritol phosphate pathway I: 13, 5
- methylerythritol phosphate pathway II: 13, 5
- xanthine and xanthosine salvage: 13, 0
- 2,5-xylenol and 3,5-xylenol degradation: 13, 5
- adenine and adenosine salvage V: 13, 0
- purine deoxyribonucleosides degradation II: 13, 0
- purine deoxyribonucleosides degradation I: 13, 0
- ubiquinol-6 biosynthesis from 4-hydroxybenzoate (eukaryotic): 13, 3
- ubiquinol-8 biosynthesis (eukaryotic): 13, 3
- ubiquinol-9 biosynthesis (eukaryotic): 13, 3
- ubiquinol-7 biosynthesis (eukaryotic): 13, 3
- ubiquinol-6 biosynthesis from 4-aminobenzoate (yeast): 13, 3
- NADH to cytochrome bd oxidase electron transfer I: 13, 7
- NADH to cytochrome bo oxidase electron transfer I: 13, 7
- aerobic respiration II (cytochrome c) (yeast): 12, 15
- L-citrulline biosynthesis: 12, 7
- UDP-N-acetyl-D-glucosamine biosynthesis II: 12, 6
- pyruvate fermentation to propanoate I: 12, 11
- formaldehyde assimilation I (serine pathway): 12, 11
- leukotriene biosynthesis: 12, 1
- peptido-conjugates in tissue regeneration biosynthesis: 12, 1
- sucrose degradation IV (sucrose phosphorylase): 12, 2
- muropeptide degradation: 12, 4
- glucose degradation (oxidative): 12, 1
- salinosporamide A biosynthesis: 12, 0
- fluoroacetate and fluorothreonine biosynthesis: 12, 3
- PWY-8440: 12, 1
- ubiquinol-7 biosynthesis (prokaryotic): 12, 2
- ubiquinol-9 biosynthesis (prokaryotic): 12, 2
- ubiquinol-10 biosynthesis (prokaryotic): 12, 2
- ubiquinol-8 biosynthesis (prokaryotic): 12, 2
- fatty acid biosynthesis initiation I: 12, 17
- pyruvate decarboxylation to acetyl CoA: 11, 8
- NAD salvage pathway I (PNC VI cycle): 11, 3
- polyhydroxybutanoate biosynthesis: 11, 11
- L-arginine biosynthesis III (via N-acetyl-L-citrulline): 11, 7
- UDP-N-acetyl-D-galactosamine biosynthesis II: 11, 6
- sucrose degradation III (sucrose invertase): 11, 4
- UMP biosynthesis I: 11, 6
- uracil degradation I (reductive): 11, 1
- thymine degradation: 11, 1
- D-galacturonate degradation I: 11, 3
- pentose phosphate pathway (partial): 11, 2
- L-histidine biosynthesis: 11, 7
- L-leucine degradation I: 11, 19
- m-cresol degradation: 11, 3
- arsenic detoxification (mammals): 11, 0
- bile acid 7alpha-dehydroxylation: 11, 1
- bile acid 7beta-dehydroxylation: 11, 1
- BAI-PWY: 11, 1
- flavin biosynthesis I (bacteria and plants): 10, 2
- 4-amino-2-methyl-5-diphosphomethylpyrimidine biosynthesis II: 10, 2
- SO4ASSIM-PWY2: 10, 2
- adenine salvage: 10, 1
- glycine biosynthesis II: 10, 7
- glycine cleavage: 10, 7
- reductive glycine pathway of autotrophic CO2 fixation: 10, 7
- L-arginine biosynthesis II (acetyl cycle): 10, 7
- UDP-N-acetylmuramoyl-pentapeptide biosynthesis II (lysine-containing): 10, 6
- UDP-N-acetylmuramoyl-pentapeptide biosynthesis I (meso-diaminopimelate containing): 10, 7
- D-galactose degradation I (Leloir pathway): 10, 1
- L-lysine biosynthesis I: 10, 9
- acrylate degradation: 10, 6
- L-cysteine biosynthesis III (from L-homocysteine): 10, 6
- sucrose degradation V (sucrose alpha-glucosidase): 10, 2
- tetrahydrofolate biosynthesis: 10, 1
- dTMP de novo biosynthesis (mitochondrial): 10, 3
- dTDP-L-rhamnose biosynthesis: 10, 2
- L-leucine biosynthesis: 10, 6
- myo-inositol biosynthesis: 10, 1
- retinol biosynthesis: 10, 5
- gamma-hexachlorocyclohexane degradation: 10, 7
- fatty acid beta-oxidation V (unsaturated, odd number, di-isomerase-dependent): 10, 2
- oleate beta-oxidation (isomerase-dependent, yeast): 10, 2
- bile acids 3-O-epimerization: 10, 0
- flavin biosynthesis III (fungi): 9, 2
- glyoxylate assimilation: 9, 15
- NAD de novo biosynthesis I (from aspartate): 9, 3
- pyridoxal 5'-phosphate salvage I: 9, 2
- pyridoxal 5'-phosphate salvage II (plants): 9, 2
- L-proline biosynthesis I: 9, 2
- L-Ndelta-acetylornithine biosynthesis: 9, 6
- L-arginine degradation I (arginase pathway): 9, 5
- UDP-N-acetyl-D-glucosamine biosynthesis I: 9, 4
- L-lysine biosynthesis II: 9, 5
- L-lysine degradation X: 9, 18
- L-arginine degradation VI (arginase 2 pathway): 9, 3
- PWY-8187: 9, 3
- (S)-reticuline biosynthesis I: 9, 3
- L-tryptophan degradation IV (via indole-3-lactate): 9, 1
- 1,2-dichloroethane degradation: 9, 7
- starch biosynthesis: 9, 1
- trehalose biosynthesis I: 9, 2
- folate transformations I: 9, 5
- inosine-5'-phosphate biosynthesis I: 9, 4
- phytate degradation I: 9, 2
- L-lysine degradation II (L-pipecolate pathway): 9, 3
- 1,3-dimethylbenzene degradation to 3-methylbenzoate: 9, 8
- 1,4-dimethylbenzene degradation to 4-methylbenzoate: 9, 8
- 3-chlorotoluene degradation II: 9, 8
- salicin biosynthesis: 9, 8
- toluene degradation to benzoate: 9, 8
- 4-coumarate degradation (aerobic): 9, 10
- 4-coumarate degradation (anaerobic): 9, 10
- L-ascorbate biosynthesis VI (engineered pathway): 9, 1
- di-trans,poly-cis-undecaprenyl phosphate biosynthesis: 9, 2
- PWY66-429: 9, 15
- vitamin K-epoxide cycle: 9, 2
- MQL6-NADH-OXIDO: 9, 2
- pyruvate fermentation to (R)-acetoin I: 8, 7
- pyruvate fermentation to (S)-acetoin: 8, 1
- NAD phosphorylation and transhydrogenation: 8, 3
- 4-aminobutanoate degradation V: 8, 10
- L-proline degradation I: 8, 3
- trehalose degradation V: 8, 1
- GDP-glucose biosynthesis: 8, 1
- glycogen degradation II: 8, 1
- purine nucleobases degradation I (anaerobic): 8, 6
- L-aspartate degradation II: 8, 3
- L-glutamate degradation II: 8, 3
- sulfolactate degradation III: 8, 3
- coenzyme M biosynthesis II: 8, 3
- L-lysine biosynthesis VI: 8, 6
- L-lysine degradation I: 8, 13
- crotonyl-CoA/ethylmalonyl-CoA/hydroxybutyryl-CoA cycle (engineered): 8, 3
- glutathione-mediated detoxification I: 8, 5
- glutathione-mediated detoxification II: 8, 5
- felinine and 3-methyl-3-sulfanylbutan-1-ol biosynthesis: 8, 5
- UMP biosynthesis II: 8, 6
- UDP-N-acetylmuramoyl-pentapeptide biosynthesis III (meso-diaminopimelate containing): 8, 6
- L-proline biosynthesis III: 8, 3
- TRPSYN-PWY2: 8, 8
- L-tyrosine degradation I: 8, 3
- naringenin biosynthesis (engineered): 8, 10
- coumarins biosynthesis (engineered): 8, 10
- photorespiration II: 8, 7
- Amaryllidacea alkaloids biosynthesis: 8, 10
- formaldehyde oxidation I: 8, 2
- hydrogen sulfide biosynthesis II (mammalian): 8, 8
- glucosylglycerol biosynthesis: 8, 3
- 4-deoxy-L-threo-hex-4-enopyranuronate degradation: 8, 3
- inosine-5'-phosphate biosynthesis III: 8, 4
- PWY-8448: 8, 0
- PHLOROGLUCINOL-DEG-PWY: 8, 2
- D-phenylglycine degradation: 8, 7
- trans-caffeate degradation (aerobic): 8, 10
- arachidonate metabolites biosynthesis: 8, 3
- iso-bile acids biosynthesis I: 8, 0
- ISOBILE-BIOSYN: 8, 0
- pyruvate fermentation to (R)-acetoin II: 7, 1
- flavin biosynthesis II (archaea): 7, 1
- succinate to chytochrome c oxidase via cytochrome c6: 7, 8
- succinate to cytochrome c oxidase via plastocyanin: 7, 8
- UTP and CTP dephosphorylation II: 7, 5
- EXC-STARCH-N27: 7, 5
- NAD salvage pathway II (PNC IV cycle): 7, 1
- NAD salvage pathway V (PNC V cycle): 7, 2
- lactate fermentation to acetate, CO2 and hydrogen (Desulfovibrionales): 7, 6
- L-rhamnose degradation II: 7, 4
- L-lysine fermentation to acetate and butanoate: 7, 20
- L-isoleucine biosynthesis V: 7, 5
- itaconate degradation: 7, 2
- L-glutamate degradation XI (reductive Stickland reaction): 7, 10
- ethylene biosynthesis II (microbes): 7, 3
- L-aspartate degradation I: 7, 2
- L-aspartate biosynthesis: 7, 2
- (R)-cysteate degradation: 7, 2
- 2-methylcitrate cycle I: 7, 3
- 2-methylcitrate cycle II: 7, 3
- D-xylose degradation IV: 7, 4
- L-arabinose degradation IV: 7, 6
- THRBIOSYN-GS: 7, 4
- PWY1ZNC-1: 7, 2
- UMP biosynthesis III: 7, 5
- L-tryptophan biosynthesis: 7, 8
- benzoate biosynthesis II (CoA-independent, non-beta-oxidative): 7, 7
- avenanthramide biosynthesis: 7, 9
- photorespiration III: 7, 5
- 1,5-anhydrofructose degradation: 7, 3
- glucosinolate biosynthesis from homomethionine: 7, 4
- glucosinolate biosynthesis from phenylalanine: 7, 4
- glucosinolate biosynthesis from tryptophan: 7, 4
- glucosinolate biosynthesis from tyrosine: 7, 4
- S-(6-hydroxy-4-methylhexan-4-yl)-L-cysteinylglycine degradation: 7, 4
- glucosinolate biosynthesis from dihomomethionine: 7, 4
- glucosinolate biosynthesis from trihomomethionine: 7, 4
- glucosinolate biosynthesis from tetrahomomethionine: 7, 4
- glucosinolate biosynthesis from pentahomomethionine: 7, 4
- glucosinolate biosynthesis from hexahomomethionine: 7, 4
- folate polyglutamylation: 7, 1
- CDP-6-deoxy-D-gulose biosynthesis: 7, 2
- D-fructuronate degradation: 7, 3
- D-myo-inositol (1,4,5)-trisphosphate degradation: 7, 1
- 4-hydroxymandelate degradation: 7, 3
- pectin degradation II: 7, 3
- methylsalicylate degradation: 7, 4
- methyl indole-3-acetate interconversion: 7, 4
- 1,4-dichlorobenzene degradation: 7, 7
- 3,8-divinyl-chlorophyllide a biosynthesis I (aerobic, light-dependent): 7, 2
- heme b biosynthesis I (aerobic): 7, 2
- 3,8-divinyl-chlorophyllide a biosynthesis III (aerobic, light independent): 7, 2
- icosapentaenoate metabolites biosynthesis: 7, 2
- trehalose degradation II (cytosolic): 6, 2
- glycolate and glyoxylate degradation I: 6, 4
- PWY-8148: 6, 1
- nitric oxide biosynthesis II (mammals): 6, 5
- NAD de novo biosynthesis IV (anaerobic): 6, 1
- NAD de novo biosynthesis III: 6, 1
- adenine and adenosine salvage II: 6, 0
- chitin degradation to ethanol: 6, 6
- cis-genanyl-CoA degradation: 6, 5
- pyruvate fermentation to acetone: 6, 12
- isopropanol biosynthesis (engineered): 6, 12
- L-ornithine biosynthesis I: 6, 3
- D-galacturonate degradation II: 6, 5
- D-glucuronate degradation II: 6, 5
- UDP-alpha-D-glucose biosynthesis I: 6, 1
- thiazole component of thiamine diphosphate biosynthesis II: 6, 3
- peptidoglycan recycling I: 6, 4
- 6-hydroxymethyl-dihydropterin diphosphate biosynthesis I: 6, 3
- drosopterin and aurodrosopterin biosynthesis: 6, 3
- L-lysine biosynthesis III: 6, 4
- L-cysteine biosynthesis I: 6, 4
- L-ascorbate biosynthesis I (L-galactose pathway): 6, 0
- S-methyl-5-thio-alpha-D-ribose 1-phosphate degradation III: 6, 3
- L-phenylalanine degradation II (anaerobic): 6, 8
- L-phenylalanine biosynthesis I: 6, 3
- betaxanthin biosynthesis (via dopamine): 6, 1
- betaxanthin biosynthesis: 6, 1
- serotonin and melatonin biosynthesis: 6, 1
- catecholamine biosynthesis: 6, 1
- L-dopa degradation II (bacterial): 6, 1
- L-phenylalanine biosynthesis III (cytosolic, plants): 6, 3
- L-lysine degradation XI (mammalian): 6, 4
- UDP-N-acetyl-D-galactosamine biosynthesis III: 6, 2
- GDP-mannose biosynthesis: 6, 2
- mannitol degradation II: 6, 2
- streptomycin biosynthesis: 6, 1
- 3,6-anhydro-alpha-L-galactopyranose degradation: 6, 2
- biotin-carboxyl carrier protein assembly: 6, 7
- IMPSYN-HIGH-HCO3: 6, 4
- succinate fermentation to butanoate: 6, 9
- N-acetylneuraminate and N-acetylmannosamine degradation II: 6, 0
- phosphopantothenate biosynthesis I: 6, 3
- flavonoid biosynthesis: 6, 9
- phenylpropanoid biosynthesis: 6, 9
- xanthohumol biosynthesis: 6, 9
- chlorogenic acid biosynthesis I: 6, 9
- chlorogenic acid biosynthesis II: 6, 9
- phaselate biosynthesis: 6, 9
- curcuminoid biosynthesis: 6, 9
- caffeoylglucarate biosynthesis: 6, 9
- umbelliferone biosynthesis: 6, 9
- hydroxycinnamate sugar acid ester biosynthesis: 6, 9
- flavonoid di-C-glucosylation: 6, 9
- chorismate biosynthesis from 3-dehydroquinate: 6, 3
- trehalose biosynthesis II: 6, 0
- trehalose biosynthesis III: 6, 0
- anthocyanin biosynthesis: 6, 1
- proanthocyanidins biosynthesis from flavanols: 6, 1
- anthocyanin biosynthesis (pelargonidin 3-O-glucoside): 6, 1
- PWY-8112: 6, 1
- lipid IVA biosynthesis: 6, 4
- lipid IVA biosynthesis (Vibrio cholerae serogroup O1 El Tor): 6, 4
- lipid IVA biosynthesis (P. putida): 6, 4
- lipid IVA biosynthesis (P. gingivalis): 6, 4
- lipid IVA biosynthesis (generic): 6, 4
- lipid IVA biosynthesis (H. pylori): 6, 4
- abscisic acid biosynthesis: 6, 1
- acyl-[acyl-carrier protein] thioesterase pathway: 6, 6
- palmitoleate biosynthesis II (plants and bacteria): 6, 6
- mycobacterial sulfolipid biosynthesis: 6, 6
- succinate to cytochrome bo oxidase electron transfer: 6, 2
- NADH to fumarate electron transfer: 6, 2
- succinate to cytochrome bd oxidase electron transfer: 6, 2
- hydrogen to fumarate electron transfer: 6, 2
- glycerol-3-phosphate to fumarate electron transfer: 6, 2
- succinate to plastoquinol oxidase: 6, 2
- trehalose degradation VI (periplasmic): 5, 1
- tetrapyrrole biosynthesis II (from glycine): 5, 4
- phosphate acquisition: 5, 4
- adenosine ribonucleotides de novo biosynthesis: 5, 3
- coenzyme A biosynthesis I (prokaryotic): 5, 2
- C4 photosynthetic carbon assimilation cycle, NADP-ME type: 5, 8
- NAD biosynthesis from 2-amino-3-carboxymuconate semialdehyde: 5, 0
- urea cycle: 5, 3
- S-adenosyl-L-methionine salvage I: 5, 3
- PWY-6151-GS: 5, 3
- glycine betaine degradation I: 5, 1
- L-threonine degradation V: 5, 2
- glycine betaine degradation III: 5, 1
- 2'-deoxy-alpha-D-ribose 1-phosphate degradation: 5, 0
- ketogenesis: 5, 10
- L-ornithine biosynthesis II: 5, 3
- ammonia assimilation cycle III: 5, 2
- L-asparagine biosynthesis III (tRNA-dependent): 5, 7
- D-xylose degradation III: 5, 8
- D-xylose degradation V: 5, 8
- trehalose degradation I (low osmolarity): 5, 2
- nicotine biosynthesis: 5, 3
- tetrahydromonapterin biosynthesis: 5, 3
- erythro-tetrahydrobiopterin biosynthesis I: 5, 3
- preQ0 biosynthesis: 5, 3
- threo-tetrahydrobiopterin biosynthesis: 5, 3
- 6-hydroxymethyl-dihydropterin diphosphate biosynthesis IV (Plasmodium): 5, 3
- toxoflavin biosynthesis: 5, 1
- L-lysine degradation IV: 5, 11
- ectoine biosynthesis: 5, 3
- L-histidine degradation II: 5, 4
- assimilatory sulfate reduction III: 5, 2
- L-arginine biosynthesis IV (archaebacteria): 5, 4
- ARGSYN-SUCC-PWY: 5, 6
- S-methyl-5-thio-alpha-D-ribose 1-phosphate degradation II: 5, 3
- L-tryptophan degradation to 2-amino-3-carboxymuconate semialdehyde: 5, 1
- 3-hydroxy-4-methyl-anthranilate biosynthesis I: 5, 1
- 3-hydroxy-4-methyl-anthranilate biosynthesis II: 5, 1
- L-tryptophan degradation I (via anthranilate): 5, 1
- L-phenylalanine biosynthesis II: 5, 3
- beta-alanine degradation II: 5, 3
- 4-aminobutanoate degradation III: 5, 7
- photorespiration: 5, 3
- D-sorbitol degradation I: 5, 1
- mannitol cycle: 5, 2
- putrescine degradation I: 5, 9
- 1,2-propanediol biosynthesis from lactate (engineered): 5, 0
- LWP-GS: 5, 2
- glycogen biosynthesis I (from ADP-D-Glucose): 5, 0
- starch degradation III: 5, 0
- starch degradation V: 5, 0
- diethylphosphate degradation: 5, 4
- Entner-Doudoroff shunt: 5, 2
- 5-aminoimidazole ribonucleotide biosynthesis I: 5, 5
- inosine-5'-phosphate biosynthesis II: 5, 3
- L-histidine degradation III: 5, 4
- rosmarinic acid biosynthesis II: 5, 1
- 5'-deoxyadenosine degradation I: 5, 0
- 4-nitrotoluene degradation I: 5, 9
- p-cymene degradation to p-cumate: 5, 9
- (-)-dehydrodiconiferyl alcohol degradation: 5, 9
- L-threonine degradation III (to methylglyoxal): 5, 0
- L-ascorbate biosynthesis IV (animals, D-glucuronate pathway): 5, 0
- sorbitol biosynthesis II: 5, 0
- PWY-8142: 5, 0
- cyclohexanol degradation: 5, 6
- dTDP-alpha-D-mycaminose biosynthesis: 5, 3
- 4-nitrophenol degradation I: 5, 8
- 4-hydroxyacetophenone degradation: 5, 9
- pinoresinol degradation: 5, 7
- L-rhamnose degradation III: 5, 0
- fatty acid beta-oxidation III (unsaturated, odd number): 5, 1
- oleate beta-oxidation (thioesterase-dependent, yeast): 5, 1
- oleate beta-oxidation (reductase-dependent, yeast): 5, 1
- factor 420 biosynthesis II (mycobacteria): 5, 1
- 3PG-factor 420 biosynthesis: 5, 1
- F420-3-BIOSYN-ARCHAEA: 5, 1
- lipid IVA biosynthesis (2,3-diamino-2,3-dideoxy-D-glucopyranose-containing): 5, 3
- ADP-L-glycero-beta-D-manno-heptose biosynthesis: 5, 2
- poly-hydroxy fatty acids biosynthesis: 5, 1
- maresin biosynthesis: 5, 1
- linoleate metabolites biosynthesis: 5, 1
- docosahexaenoate metabolites biosynthesis: 5, 1
- mycobactin biosynthesis: 5, 12
- cyclopropane fatty acid (CFA) biosynthesis: 5, 2
- sterculate biosynthesis: 5, 2
- peptidoglycan maturation (meso-diaminopimelate containing): 5, 2
- superoxide radicals degradation: 4, 1
- methanol oxidation to formaldehyde IV: 4, 1
- choline degradation II: 4, 1
- PWY1: 4, 7
- nitric oxide biosynthesis I (plants): 4, 3
- reductive acetyl coenzyme A pathway I (homoacetogenic bacteria): 4, 3
- ethylene biosynthesis I (plants): 4, 3
- S-adenosyl-L-methionine cycle II: 4, 3
- (aminomethyl)phosphonate degradation: 4, 0
- glyphosate degradation III: 4, 0
- PWY-5386-1: 4, 3
- L-carnitine degradation III: 4, 9
- L-threonine degradation IV: 4, 1
- mevalonate pathway II (archaea): 4, 9
- isoprene biosynthesis II (engineered): 4, 9
- mevalonate pathway III (archaea): 4, 9
- mevalonate pathway IV (archaea): 4, 9
- mevalonate pathway I: 4, 9
- ammonia assimilation cycle II: 4, 2
- L-aspartate degradation II (aerobic): 4, 2
- L-aspartate degradation III (anaerobic): 4, 2
- PWY-8189: 4, 2
- D-arabinose degradation III: 4, 6
- stachyose degradation: 4, 2
- L-lysine degradation VI: 4, 2
- oxalate degradation III: 4, 4
- L-homoserine biosynthesis: 4, 2
- sulfate activation for sulfonation: 4, 2
- formaldehyde oxidation II (glutathione-dependent): 4, 2
- assimilatory sulfate reduction II: 4, 2
- L-cysteine biosynthesis VII (from S-sulfo-L-cysteine): 4, 1
- L-homocysteine biosynthesis: 4, 4
- seleno-amino acid detoxification and volatilization I: 4, 5
- seleno-amino acid detoxification and volatilization III: 4, 5
- L-methionine degradation II: 4, 5
- dimethyl sulfide biosynthesis from methionine: 4, 5
- beta-alanine degradation I: 4, 3
- L-tyrosine biosynthesis II: 4, 2
- D-sorbitol biosynthesis I: 4, 1
- sucrose biosynthesis III: 4, 1
- sulfide oxidation IV (metazoa): 4, 0
- propanoyl CoA degradation I: 4, 6
- pentose phosphate pathway (oxidative branch) I: 4, 1
- acrylate degradation II: 4, 3
- pyruvate fermentation to propanoate II (acrylate pathway): 4, 7
- anthranilate degradation II (aerobic): 4, 0
- 4-hydroxy-2(1H)-quinolone biosynthesis: 4, 2
- ethylene glycol biosynthesis (engineered): 4, 1
- sedoheptulose bisphosphate bypass: 4, 0
- 5-aminoimidazole ribonucleotide biosynthesis II: 4, 5
- L-alanine biosynthesis I: 4, 3
- L-leucine degradation IV (Stickland reaction): 4, 3